Photorhabdus luminescens subsp. laumondii TTO1 SEED model (ModelSEED/ProjectNotebooks): Fermentations: Mixed acid
Organism: Photorhabdus laumondii subsp. laumondii TTO1
3 reactions and 4 genes.

1. ATP:acetate phosphotransferase, EC 2.7.2.1
   ATP + Acetate + H+ ⇌ ADP + Acetylphosphate  (cytosol)
   Genes: peg.2951

2. Ethanol:NAD+ oxidoreductase, EC 1.1.1.1
   NAD + Ethanol ⇌ NADH + H+ + Acetaldehyde  (cytosol)
   Genes: (peg.2356) or (peg.3887)

3. Orthophosphate:oxaloacetate carboxyl-lyase (phosphorylating), EC 4.1.1.31
   Phosphate + Oxaloacetate + 2 H+ ⇌ H2O + CO2 + Phosphoenolpyruvate  (cytosol)
   Genes: peg.4531